Nucleotide salvage pathway in Escherichia hermannii NBRC 105704
Subsystem of AGORA 1.03 Escherichia hermannii NBRC 105704, a genome-scale metabolic model of Escherichia hermannii NBRC 105704. It holds 4 reactions and 4 genes.

1. Adenine Phosphoribosyltransferase (ADPT), EC 2.4.2.7, 2.4.2.8
   Adenine + 5-Phospho-alpha-D-ribose 1-diphosphate -> AMP + Diphosphate  (cytosol)
   Genes: g.24323.CDS.3736

2. Guanine Phosphoribosyltransferase (GUAPRT), EC 2.4.2.22, 2.4.2.7, 2.4.2.8
   Guanine + 5-Phospho-alpha-D-ribose 1-diphosphate -> GMP + Diphosphate  (cytosol)
   Genes: g.24323.CDS.2457 or g.24323.CDS.4162

3. Hypoxanthine Phosphoribosyltransferase (Hypoxanthine) (HXPRT), EC 2.4.2.8
   Hypoxanthine + 5-Phospho-alpha-D-ribose 1-diphosphate -> IMP + Diphosphate  (cytosol)
   Genes: g.24323.CDS.2457

4. uracil phosphoribosyltransferase (UPPRT), EC 2.4.2.9
   5-Phospho-alpha-D-ribose 1-diphosphate + uracil -> Diphosphate + UMP  (cytosol)
   Genes: unknown gene and g.24323.CDS.164

Genes: g.24323.CDS.3736, g.24323.CDS.2457, g.24323.CDS.4162, g.24323.CDS.164